One subsystem of SRR9220802.asm1 (Gibbons-Lab/2021_microbiome_course_data), a genome-scale metabolic model of an organism or community that the file does not name: 13 reactions and 13 genes.
The model file names no subsystems; reactions are grouped by the subsystem or pathway that their identifiers have in BiGG, VMH, KEGG or MetaCyc, so a group may be only a fragment of its pathway.

- 3-Sulfino-L-alanine + 2-Oxoglutarate + H+ <=> 3-Sulfinopyruvate + L-Glutamate in the cytosol. 3-sulfino-alanine transaminase (irreversible) (EC 2.6.1.1), encoded by k141_10_232.
- Cys Gly + H2O => L-Cysteine + Glycine in the cytosol. Alanyl aminopeptidase (cys-gly) (EC 3.4.11.1, 3.4.11.2, 3.4.11.23, 3.4.13.-, 3.4.13.18), encoded by k141_21_66 or k141_4_4.
- L-Cysteine + H2O => Hydrogen sulfide + Ammonium + Pyruvate in the cytosol. Cysteine Desulfhydrase (EC 4.4.1.1, 4.4.1.28, 4.4.1.8), encoded by k141_16_304 or k141_16_356 or k141_16_525 or k141_21_166.
- O-Acetyl-L-serine + Hydrogen sulfide => Acetate + L-Cysteine + H+ in the cytosol. Cysteine synthase (EC 2.5.1.47, 2.5.1.65), encoded by k141_16_390 or k141_16_526.
- L-Cysteine <=> L-Alanine + Sulfur in the cytosol. Cysteine desulfurase, encoded by k141_16_255.
- 2-Oxoglutarate + L-Cysteine => L-Glutamate + Mercaptopyruvate in the cytosol. Cysteine transaminase (EC 2.6.1.1, 2.6.1.3), encoded by k141_10_232 or k141_21_214.
- O-Acetyl-L-serine + Hydrogen sulfide => Acetate + L-Cysteine + H+ in the cytosol. Cysteine synthase (EC 2.5.1.47, 2.5.1.65), encoded by k141_16_526.
- 3-Sulfino-L-alanine + 2-Oxoglutarate + H+ => 3-Sulfinopyruvate + L-Glutamate in the cytosol. ASPA2, encoded by k141_10_232.
- 3'-Phosphoadenylyl sulfate + Reduced thioredoxin => 2 H+ + Adenosine 3',5'-bisphosphate + Sulfite + Oxidized thioredoxin in the cytosol. Phosphoadenylyl-sulfate reductase (thioredoxin) (EC 1.8.4.8), encoded by k141_4_50.
- Acetyl-CoA + L-Serine <=> O-Acetyl-L-serine + CoA in the cytosol. Serine O-acetyltransferase (EC 2.3.1.30), encoded by k141_4_77.
- O-Acetyl-L-serine + Reduced thioredoxin + Thiosulfate => Acetate + L-Cysteine + H+ + Sulfite + Oxidized thioredoxin in the cytosol. Cysteine synthase  Thiosulfate (EC 2.5.1.47, 2.5.1.49, 4.2.99.8), encoded by k141_16_390 or k141_16_526.
- O-Acetyl-L-serine + Thiosulfate => Acetate + S-Sulfo-L-cysteine in the cytosol. O-acetyl-L-serine sulfhydrylase (EC 2.5.1.47), encoded by k141_16_304 or k141_16_526.
- 2 Reduced glutathione + S-Sulfo-L-cysteine => L-Cysteine + Oxidized glutathione + H+ + Sulfite in the cytosol. S-sulfo-L-cysteine sulfite lyase, no gene assigned.

Subsystem: Cysteine Metabolism